Organism: Drosophila melanogaster
Category: Metabolic

## Reactions and transport
1. NADH + Dihydroxyacetone phosphate + Hydrogen Ion => NAD + Glycerol 3-phosphate; catalysed by Glycerol-3-phosphate dehydrogenase [NAD(+)], cytoplasmic (Gpdh)
2. Myristoleoyl-CoA + Glycerol 3-phosphate => Coenzyme A + LPA(14:1(9Z)/0:0); catalysed by BcDNA.GH07066 (mino)
3. Transport: LPA(14:1(9Z)/0:0) [Mitochondrial Outer Membrane] => LPA(14:1(9Z)/0:0) [Endoplasmic Reticulum Membrane]
4. LPA(14:1(9Z)/0:0) + cis-Vaccenoyl-CoA => Coenzyme A + PA(14:1(9Z)/18:1(11Z)); catalysed by 1-acyl-sn-glycerol-3-phosphate acyltransferase (Agpat1)
5. Water + PA(14:1(9Z)/18:1(11Z)) => DG(14:1(9Z)/18:1(11Z)/0:0) + Phosphate; catalysed by Phosphatidate phosphatase (wun)
6. DG(14:1(9Z)/18:1(11Z)/0:0) + Docosanoyl-CoA => Coenzyme A + TG(14:1(9Z)/18:1(11Z)/22:0); catalysed by O-acyltransferase (CG8112)

## Linked pathways
Glycolysis via Dihydroxyacetone phosphate

## Proteins
Putative phosphatidate phosphatase (wun, Q9V576); BcDNA.GH07066 (mino, Q9Y137); O-acyltransferase (CG8112, Q8MYW9); 1-acyl-sn-glycerol-3-phosphate acyltransferase (Agpat1, Q9VYJ4); Glycerol-3-phosphate dehydrogenase [NAD(+)], cytoplasmic (Gpdh, Q9VML0)

## Metabolites
Coenzyme A; DG(14:1(9Z)/18:1(11Z)/0:0); Dihydroxyacetone phosphate; Docosanoyl-CoA; Glycerol 3-phosphate; Hydrogen Ion; LPA(14:1(9Z)/0:0); Myristoleoyl-CoA; NAD; NADH; PA(14:1(9Z)/18:1(11Z)); Phosphate; TG(14:1(9Z)/18:1(11Z)/22:0); Water; cis-Vaccenoyl-CoA

## Description
A triglyceride (TG, triacylglycerol, TAG, or triacylglyceride) is an ester derived from glycerol and three fatty acids. Triglycerides are the main constituents of body fat in humans and other animals, as well as vegetable fat (Wikipedia). De novo biosynthesis of triglycerides is also known as the phosphatidic acid pathway. All membrane-localized enzymes are coloured dark green in the image. First, dihydroxyacetone phosphate (or glycerone phosphate) from glycolysis is used by the cytoplasmic enzyme glycerol-3-phosphate dehydrogenase [NAD(+)] to synthesize sn-glycerol 3-phosphate. Second, the mitochondrial outer membrane enzyme glycerol-3-phosphate acyltransferase esterifies an acyl-group to the sn-1 position of sn-glycerol 3-phosphate to form 1-acyl-sn-glycerol 3-phosphate (lysophosphatidic acid or LPA). The next three steps are localized to the endoplasmic reticulum membrane. The enzyme 1-acyl-sn-glycerol-3-phosphate acyltransferase converts LPA into phosphatidic acid (1,2-diacyl-sn-glycerol 3-phosphate) by esterifying an acyl-group to the sn-2 position of the glycerol backbone. Next, phosphatidate phosphatase catalyzes the conversion of phosphatidic acid into diacylglycerol. Last, the enzyme diacylglycerol O-acyltransferase synthesizes triacylglycerol from diacylglycerol and a fatty acyl-CoA.

## References
PMID 8944226, PMID 21676256

Pathway: De Novo Triacylglycerol Biosynthesis TG(14:1(9Z)/18:1(11Z)/22:0) (SMP0095860, PW096883)